796942.0 (lanl/friendlyNets): Alanine, aspartate and glutamate metabolism
Organism: Stomatobaculum longum
12 reactions and 15 genes.
The model file names no subsystems; reactions are grouped by the subsystem or pathway that their identifiers have in BiGG, VMH, KEGG or MetaCyc, so a group may be only a fragment of its pathway.

- 1-Pyrroline-5-carboxylate + 2 H2O + NADP <=> NADPH + L-Glutamate + H+ in the cytosol. (S)-1-pyrroline-5-carboxylate:NADP+ oxidoreductase (EC 1.5.1.12), encoded by EHO16310.1.
- L-Glutamine + D-fructose-6-phosphate <=> L-Glutamate + D-Glucosamine phosphate in the cytosol. L-glutamine:D-fructose-6-phosphate isomerase (deaminating) (EC 2.6.1.16), encoded by EHO16741.1.
- ATP + NH3 + L-Glutamate => ADP + Phosphate + L-Glutamine + H+ in the cytosol. L-Glutamate:ammonia ligase (ADP-forming) (EC 6.3.1.2), encoded by EHO18214.1.
- H2O + L-Glutamine => NH3 + L-Glutamate in the cytosol. L-Glutamine amidohydrolase (EC 3.5.1.2, 3.5.1.38, 6.3.5.4), encoded by EHO18172.1 or EHO18173.1 or EHO18165.1 or EHO17267.1.
- H2O + NADP + L-Glutamate <=> NADPH + NH3 + 2-Oxoglutarate + H+ in the cytosol. L-Glutamate:NADP+ oxidoreductase (deaminating) (EC 1.4.1.3, 1.4.1.4), encoded by EHO17090.1 or EHO17451.1.
- 2-Oxoglutarate + L-Aspartate <=> L-Glutamate + Oxaloacetate in the cytosol. L-Aspartate:2-oxoglutarate aminotransferase (EC 2.6.1.1), encoded by EHO18176.1 or EHO16610.1 or EHO18176.1.
- NADP + 2 L-Glutamate <=> NADPH + 2-Oxoglutarate + L-Glutamine + H+ in the cytosol. L-Glutamate:NADP+ oxidoreductase (transaminating) (EC 1.4.1.13), encoded by EHO17451.1.
- 6-O-phosphonato-beta-D-fructofuranose + L-Glutamine => L-Glutamate + D-Glucosamine phosphate in the cytosol. L-glutamine:D-fructose-6-phosphate isomerase (deaminating) (EC 2.6.1.16), no gene assigned.
- ATP + NH3 + L-Aspartate => L-Asparagine + PPi + AMP + 2 H+ in the cytosol. L-Aspartate:ammonia ligase (AMP-forming) (EC 6.3.1.1, 6.3.5.4), encoded by EHO16985.1.
- H2O + L-Asparagine => NH3 + L-Aspartate in the cytosol. L-Asparagine amidohydrolase (EC 3.5.1.1, 3.5.1.38), encoded by EHO17668.1.
- Citrulline + ATP + L-Aspartate => L-Argininosuccinate + PPi + AMP + 2 H+ in the cytosol. L-Citrulline:L-aspartate ligase (AMP-forming) (EC 6.3.4.5), encoded by EHO17991.1.
- L-Aspartate <=> NH3 + Fumarate in the cytosol. L-Aspartate ammonia-lyase (EC 3.5.1.38, 4.3.1.1), encoded by EHO16047.1.

Genes: EHO16985.1, EHO16741.1, EHO18214.1, EHO18172.1, EHO18173.1, EHO18165.1, EHO17267.1, EHO17090.1, EHO17451.1, EHO18176.1, EHO16610.1, EHO17991.1, EHO17668.1, EHO16047.1, EHO16310.1